Fatty Acid Degradation in an organism or community that the file does not name
Subsystem of AAA028P02 (celawson87/reverseEcology), a genome-scale metabolic model of an organism or community that the file does not name. It holds 4 reactions and 3 genes.
The model file names no subsystems; reactions are grouped by the subsystem or pathway that their identifiers have in BiGG, VMH, KEGG or MetaCyc, so a group may be only a fragment of its pathway.

1. (S)-3-Hydroxybutanoyl-CoA 3-epimerase, EC 5.1.2.3
   (S)-3-Hydroxybutyryl-CoA <=> (R)-3-Hydroxybutanoyl-CoA  (cytosol)
   Genes: AAA028P02_CDS_1937

2. (S)-3-Hydroxybutanoyl-CoA:NAD+ oxidoreductase, EC 1.1.1.211, 1.1.1.35
   NAD + (S)-3-Hydroxybutyryl-CoA <=> NADH + H+ + Acetoacetyl-CoA  (cytosol)
   Genes: unknown gene and AAA028P02_CDS_1937

3. Acetyl-CoA:acetyl-CoA C-acetyltransferase, EC 2.3.1.9
   2 Acetyl-CoA <=> CoA + Acetoacetyl-CoA  (cytosol)
   Genes: AAA028P02_CDS_1938

4. (S)-3-Hydroxybutanoyl-CoA hydro-lyase, EC 4.2.1.-, 4.2.1.17, 4.2.1.55
   (S)-3-Hydroxybutyryl-CoA <=> H2O + Crotonyl-CoA  (cytosol)
   Genes: AAA028P02_CDS_1940 or AAA028P02_CDS_1937

Genes: AAA028P02_CDS_1937, AAA028P02_CDS_1940, AAA028P02_CDS_1938